Glyoxylate Metabolism in an organism or community that the file does not name
Subsystem of SRR9222089.asm1 (Gibbons-Lab/2021_microbiome_course_data), a genome-scale metabolic model of an organism or community that the file does not name. It holds 3 reactions and 3 genes.
The model file names no subsystems; reactions are grouped by the subsystem or pathway that their identifiers have in BiGG, VMH, KEGG or MetaCyc, so a group may be only a fragment of its pathway.

1. Glycerate kinase (GLYCK), EC 2.7.1.31
   ATP + (R)-Glycerate → 3-Phospho-D-glycerate + ADP + H+  (cytosol)
   Genes: k141_433_67

2. Glycolate dehydrogenase (NAD) (GLYCLTDx), EC 1.1.1.26, 1.1.1.29, 1.1.1.79
   Glyoxylate + H+ + NADH → Glycolate + NAD+  (cytosol)
   Genes: k141_215_89 or k141_550_183

3. Glycolate dehydrogenase (NADP) (GLYCLTDy), EC 1.1.1.79
   Glyoxylate + H+ + NADPH → Glycolate + NADP+  (cytosol)
   Genes: k141_215_89